One subsystem of Path2Models BMID000000142188, a genome-scale metabolic model of Calothrix sp. PCC 7507: 2 reactions and 2 genes.
The model assigns no subsystems; reactions are grouped by the KEGG pathway of their KEGG reaction, so a group may be only a fragment of its pathway. Arrows are two-way because the pipeline did not curate directions.

1. 1-hydroxymethylnaphthalene:NAD+ oxidoreductase, EC 1.1.1.1
   H(+) + NADH(2-) + 1-naphthaldehyde <-> (1-naphthyl)methanol + NAD(+)  (intracellular)
   Genes: Cal7507_2793 or Cal7507_3911

2. (2-naphthyl)methanol:NAD+ oxidoreductase, EC 1.1.1.1, 1.1.1.90
   H(+) + NADH(2-) + 2-naphthaldehyde <-> (2-naphthyl)methanol + NAD(+)  (intracellular)
   Genes: Cal7507_2793 or Cal7507_3911

Subsystem: Naphthalene degradation